138677.3 (emmamglass/PATHGENN): Lipopolysaccharide biosynthesis
Organism: Chlamydia pneumoniae J138
11 reactions and 12 genes.
The model file names no subsystems; reactions are grouped by the subsystem or pathway that their identifiers have in BiGG, VMH, KEGG or MetaCyc, so a group may be only a fragment of its pathway.
The model names genes by KEGG entries, such as cpn:CPn0235. These are probably homologs, not this organism's own genes.

1. CTP:3-deoxy-D-manno-octulosonate cytidylyltransferase, EC 2.7.7.38
   CTP + KDO => CMP-KDO + PPi + H+  (cytosol)
   Genes: cpn:CPn0235

2. Cmp-3-Deoxy-D-Manno-Oct-2-Ulosonate:(Kdo)-Lipid Iva 3-Deoxy-D-Manno-Oct-2-Ulosonate Transferase, EC 2.4.99.13
   KDO-lipid IV(A) + CMP-KDO <=> kdo2-lipid iva + CMP + H+  (cytosol)
   Genes: cpa:CP_0617

3. LAUROYLACYLTRAN-RXN, EC 2.3.1.-, 2.3.1.241
   kdo2-lipid iva + Dodecanoyl-ACP <=> Lauroyl-KDO2-lipid IV(A) + ACP  (cytosol)
   Genes: cpj:htrB_2 or cpj:htrB_1

4. Endotoxin Synthesis (myristoyl transferase), EC 2.3.1.-
   kdo2-lipid a + ACP <=> Lauroyl-KDO2-lipid IV(A) + Myristoyl-ACP  (cytosol)
   Genes: btrh:F543_17070

5. (3R)-3-Hydroxymyristoyl-[Acyl-Carrier Protein]:Udp-3-O-[(3R)-3-Hydroxymyristoyl]-Alpha-D-Glucosamine N-Acetyltransferase, EC 2.3.1.191
   UDP-2,3-bis(3-hydroxytetradecanoyl)glucosamine + ACP <=> UDP-3-O-(beta-hydroxymyristoyl)-D-glucosamine + HMA  (cytosol)
   Genes: cpn:CPn0302

6. LpxC deacetylase, EC 3.5.1.108
   UDP-3-O-(beta-hydroxymyristoyl)-N-acetylglucosamine + H2O <=> Acetate + UDP-3-O-(beta-hydroxymyristoyl)-D-glucosamine  (cytosol)
   Genes: cpn:CPn0652

7. (R)-3-Hydroxytetradecanoly-[Acyl-Carrier-Protein]:Udp-N-Acetyl-Glucosamine 3-O-(3-Hydroxytetradecanoyl)Transferase, EC 2.3.1.129
   UDP-N-acetylglucosamine + H+ + HMA <=> UDP-3-O-(beta-hydroxymyristoyl)-N-acetylglucosamine + ACP  (cytosol)
   Genes: cpn:CPn0650

8. Cmp-3-Deoxy-D-Manno-Oct-2-Ulosonate:Lipid Iva 3-Deoxy-D-Manno-Oct-2-Ulosonate Transferase, EC 2.4.99.12
   Lipid IV(A) + CMP-KDO <=> KDO-lipid IV(A) + CMP + H+  (cytosol)
   Genes: cpa:CP_0617

9. 2-Dehydro-3-deoxy-D-octonate-8-phosphate, EC 2.5.1.55, 4.1.2.16
   D-Arabinose5-phosphate + H2O + Phosphoenolpyruvate => 3-Deoxy-D-manno-octulosonate8-phosphate + Phosphate  (cytosol)
   Genes: cpj:kdsA

10. Udp-2,3-Bis(3-Hydroxytetradecanoyl)Glucosamine:2,3-Bis-(3-Hydroxytetradecanoyl)-Alpha-D-Glucosaminyl-1-Phosphate 2,3-Bis(3-Hydroxytetradecanoyl)-Glucosaminyltransferase, EC 2.4.1.182
   Lipid X + UDP-2,3-bis(3-hydroxytetradecanoyl)glucosamine <=> Lipid A disaccharide + UDP  (cytosol)
   Genes: bacc:BRDCF_p905 or cpn:CPn0965

11. Lipid-A 4'-Kinase, EC 2.7.1.130
   ATP + Lipid A disaccharide <=> ADP + H+ + Lipid IV(A)  (cytosol)
   Genes: cpn:CPn0529

Genes: btrh:F543_17070, cpn:CPn0235, cpj:kdsA, cpj:htrB_2, cpj:htrB_1, cpa:CP_0617, cpn:CPn0302, bacc:BRDCF_p905, cpn:CPn0965, cpn:CPn0652, cpn:CPn0529, cpn:CPn0650